Gut microbiome atlas model msp_0150c: Lysine biosynthesis
Organism: [Clostridium] methylpentosum (metagenomic species pangenome msp_0150c)
14 reactions.
The model file names no subsystems; reactions are grouped by the subsystem or pathway that their identifiers have in BiGG, VMH, KEGG or MetaCyc, so a group may be only a fragment of its pathway.

1. L-2-Aminoadipate:2-oxoglutarate aminotransferase (rxn01423), EC 2.6.1.39
   2-Oxoglutarate + L-2-Aminoadipate <=> L-Glutamate + 2-Oxoadipate  (cytosol)

2. Acetyl-L,L-diaminopimelate aminotransferase (rxn03086), EC 2.6.1.-
   2-Oxoglutarate + N-acetyl-LL-2,6-diaminopimelate <=> L-Glutamate + L-2-Acetamido-6-oxopimelate  (cytosol)

3. N-Succinyl-L-2,6-diaminoheptanedioate:2-ocoglytarate (rxn03087), EC 2.6.1.17
   2-Oxoglutarate + N-Succinyl-L-2,6-diaminopimelate <=> L-Glutamate + N-Succinyl-L-2-amino-6-oxopimelate  (cytosol)

4. Acetyl-CoA:L-2,3,4,5-tetrahydrodipicolinate N2-acetyltransferase (rxn03030), EC 2.3.1.89
   H2O + Acetyl-CoA + tetrahydrodipicolinate <=> CoA + L-2-Acetamido-6-oxopimelate  (cytosol)

5. N6-Acetyl-LL-2,6-diaminoheptanedioate amidohydrolase (rxn01972), EC 3.5.1.47
   H2O + N-acetyl-LL-2,6-diaminopimelate => Acetate + LL-2,6-Diaminopimelate  (cytosol)

6. LL-2,6-Diaminoheptanedioate 2-epimerase (rxn01974), EC 5.1.1.7
   LL-2,6-Diaminopimelate <=> meso-2,6-Diaminopimelate  (cytosol)

7. meso-2,6-Diaminoheptanedioate carboxy-lyase (rxn00313), EC 4.1.1.20
   H+ + meso-2,6-Diaminopimelate => CO2 + L-Lysine  (cytosol)

8. N6-(L-1,3-Dicarboxypropyl)-L-lysine:NAD+ oxidoreductase (rxn00510), EC 1.5.1.7
   NADH + 2-Oxoglutarate + L-Lysine + H+ => H2O + NAD + Saccharopine  (cytosol)

9. meso-2,6-diaminoheptanedioate:NADP+ oxidoreductase (deaminating) (rxn01991), EC 1.4.1.16
   H2O + NADP + meso-2,6-Diaminopimelate <=> NADPH + NH3 + H+ + L-2-Amino-6-oxopimelate  (cytosol)

10. UDP-N-acetylmuramoyl-L-alanyl-D-glutamate:meso-2,6- (rxn02011), EC 6.3.2.13
   ATP + meso-2,6-Diaminopimelate + UDP-N-acetylmuramoyl-L-alanyl-D-glutamate => ADP + Phosphate + H+ + UDP-N-acetylmuramoyl-L-alanyl-D-gamma-glutamyl-meso-2-6-diaminopimelate  (cytosol)

11. UDP-N-acetylmuramoyl-L-alanyl-D-glutamyl-meso-2,6- (rxn03164), EC 6.3.2.10, 6.3.2.15
   ATP + Ala-Ala + UDP-N-acetylmuramoyl-L-alanyl-D-gamma-glutamyl-meso-2-6-diaminopimelate => ADP + Phosphate + H+ + UDP-N-acetylmuramoyl-L-alanyl-D-glutamyl-6-carboxy-L-lysyl-D-alanyl- D-alanine  (cytosol)

12. LL-2,6-diaminoheptanedioate:2-oxoglutarate aminotransferase (rxn07441), EC 2.6.1.83
   2-Oxoglutarate + LL-2,6-Diaminopimelate => H2O + L-Glutamate + H+ + tetrahydrodipicolinate  (cytosol)

13. 2,3,4,5-Tetrahydrodipicolinate:NAD+ oxidoreductase (rxn02928), EC 1.3.1.26
   NAD + tetrahydrodipicolinate <=> NADH + H+ + Dihydrodipicolinate  (cytosol)

14. 2,3,4,5-Tetrahydrodipicolinate:NADP+ oxidoreductase (rxn02929), EC 1.3.1.26
   NADP + tetrahydrodipicolinate <=> NADPH + H+ + Dihydrodipicolinate  (cytosol)